One subsystem of NausubeliERTm6 (maureencarey/paradigm), a genome-scale metabolic model of an organism or community that the file does not name: 58 reactions and 5 genes.
The model file names no subsystems; reactions are grouped by the subsystem or pathway that their identifiers have in BiGG, VMH, KEGG or MetaCyc, so a group may be only a fragment of its pathway.

1. Ergosterol reversible transport
   Ergosterol [extracellular] → Ergosterol [cytoplasm]
   Genes: NESG_01751-t26_1-p1

2. Zymosterol reversible transport
   Zymosterol [extracellular] → Zymosterol [cytoplasm]
   Genes: NESG_01751-t26_1-p1

3. Aminophospholipid translocase (pe1801829Z12Z), extracellular
   ATP [cytoplasm] + H2O [cytoplasm] + Phosphatidylethanolamine (18:0/18:2(9Z,12Z)) [cytoplasm] → ADP [cytoplasm] + H+ [cytoplasm] + Phosphatidylethanolamine (18:0/18:2(9Z,12Z)) [extracellular] + Phosphate [cytoplasm]
   Genes: NESG_00776-t26_1-p1

4. Aminophospholipid translocase (pe18111Z1829Z12Z), extracellular
   ATP [cytoplasm] + H2O [cytoplasm] + Phosphatidylethanolamine (18:1(11Z)/18:2(9Z,12Z)) [cytoplasm] → ADP [cytoplasm] + H+ [cytoplasm] + Phosphatidylethanolamine (18:1(11Z)/18:2(9Z,12Z)) [extracellular] + Phosphate [cytoplasm]
   Genes: NESG_00776-t26_1-p1

5. Aminophospholipid translocase (pe18111Z1835Z9Z12Z), extracellular
   ATP [cytoplasm] + H2O [cytoplasm] + Phosphatidylethanolamine (18:1(11Z)/18:3(5Z,9Z,12Z)) [cytoplasm] → ADP [cytoplasm] + H+ [cytoplasm] + Phosphatidylethanolamine (18:1(11Z)/18:3(5Z,9Z,12Z)) [extracellular] + Phosphate [cytoplasm]
   Genes: NESG_00776-t26_1-p1

6. Aminophospholipid translocase (pe1819Z1819Z), extracellular
   ATP [cytoplasm] + H2O [cytoplasm] + Phosphatidylethanolamine (18:1(9Z)/18:1(9Z)) [cytoplasm] → ADP [cytoplasm] + H+ [cytoplasm] + Phosphatidylethanolamine (18:1(9Z)/18:1(9Z)) [extracellular] + Phosphate [cytoplasm]
   Genes: NESG_00776-t26_1-p1

7. Aminophospholipid translocase (pe1819Z1845Z9Z12Z15Z), extracellular
   ATP [cytoplasm] + H2O [cytoplasm] + Phosphatidylethanolamine (18:1(9Z)/18:4(5Z,9Z,12Z,15Z)) [cytoplasm] → ADP [cytoplasm] + H+ [cytoplasm] + Phosphatidylethanolamine (18:1(9Z)/18:4(5Z,9Z,12Z,15Z)) [extracellular] + Phosphate [cytoplasm]
   Genes: NESG_00776-t26_1-p1

8. Aminophospholipid translocase (pgp18111Z160), extracellular
   ATP [cytoplasm] + H2O [cytoplasm] + Phosphatidylglycerophosphate (1-(11Z)-octadecenoyl,2-hexadecanoyl, 18:1(11Z)/16:0) [cytoplasm] → ADP [cytoplasm] + H+ [cytoplasm] + Phosphatidylglycerophosphate (1-(11Z)-octadecenoyl,2-hexadecanoyl, 18:1(11Z)/16:0) [extracellular] + Phosphate [cytoplasm]
   Genes: NESG_00776-t26_1-p1

9. Fecosterol reversible transport
   Fecosterol [extracellular] → Fecosterol [cytoplasm]
   Genes: NESG_01751-t26_1-p1

10. Aminophospholipid translocase (pail1819Z160), extracellular
   ATP [cytoplasm] + H2O [cytoplasm] + 1-Phosphatidyl-D-myo-inositol (1-(9Z)-octadecenoyl,2-hexadecanoyl, 18:1(9Z)/16:0) [cytoplasm] → ADP [cytoplasm] + H+ [cytoplasm] + 1-Phosphatidyl-D-myo-inositol (1-(9Z)-octadecenoyl,2-hexadecanoyl, 18:1(9Z)/16:0) [extracellular] + Phosphate [cytoplasm]
   Genes: NESG_00776-t26_1-p1

11. Aminophospholipid translocase (pe1801819Z), extracellular
   ATP [cytoplasm] + H2O [cytoplasm] + Phosphatidylethanolamine (18:0/18:1(9Z)) [cytoplasm] → ADP [cytoplasm] + H+ [cytoplasm] + Phosphatidylethanolamine (18:0/18:1(9Z)) [extracellular] + Phosphate [cytoplasm]
   Genes: NESG_00776-t26_1-p1

12. Aminophospholipid translocase (pe1819Z1829Z12Z), extracellular
   ATP [cytoplasm] + H2O [cytoplasm] + Phosphatidylethanolamine (18:1(9Z)/18:2(9Z,12Z)) [cytoplasm] → ADP [cytoplasm] + H+ [cytoplasm] + Phosphatidylethanolamine (18:1(9Z)/18:2(9Z,12Z)) [extracellular] + Phosphate [cytoplasm]
   Genes: NESG_00776-t26_1-p1

13. Aminophospholipid translocase (pg18111Z160), extracellular
   ATP [cytoplasm] + H2O [cytoplasm] + Phosphatidylglycerol (1-(11Z)-octadecenoyl,2-hexadecanoyl, 18:1(11Z)/16:0) [cytoplasm] → ADP [cytoplasm] + H+ [cytoplasm] + Phosphatidylglycerol (1-(11Z)-octadecenoyl,2-hexadecanoyl, 18:1(11Z)/16:0) [extracellular] + Phosphate [cytoplasm]
   Genes: NESG_00776-t26_1-p1

14. Aminophospholipid translocase (pg1819Z160), extracellular
   ATP [cytoplasm] + H2O [cytoplasm] + Phosphatidylglycerol (1-(9Z)-octadecenoyl,2-hexadecanoyl, 18:1(9Z)/16:0) [cytoplasm] → ADP [cytoplasm] + H+ [cytoplasm] + Phosphatidylglycerol (1-(9Z)-octadecenoyl,2-hexadecanoyl, 18:1(9Z)/16:0) [extracellular] + Phosphate [cytoplasm]
   Genes: NESG_00776-t26_1-p1

15. Aminophospholipid translocase (pgp1819Z160), extracellular
   ATP [cytoplasm] + H2O [cytoplasm] + Phosphatidylglycerophosphate (1-(9Z)-octadecenoyl,2-hexadecanoyl, 18:1(9Z)/16:0) [cytoplasm] → ADP [cytoplasm] + H+ [cytoplasm] + Phosphatidylglycerophosphate (1-(9Z)-octadecenoyl,2-hexadecanoyl, 18:1(9Z)/16:0) [extracellular] + Phosphate [cytoplasm]
   Genes: NESG_00776-t26_1-p1

16. Episterol reversible transport
   Episterol [extracellular] → Episterol [cytoplasm]
   Genes: NESG_01751-t26_1-p1

17. Sodium proton antiporter  HNA is 11
   H+ [extracellular] + Sodium [cytoplasm] → H+ [cytoplasm] + Sodium [extracellular]
   Genes: NESG_01634-t26_1-p1

18. Phosphate reversible transport via symport
   H+ [extracellular] + Phosphate [extracellular] → H+ [cytoplasm] + Phosphate [cytoplasm]
   Genes: NESG_00236-t26_1-p1

19. Aminophospholipid translocase (pe1801835Z9Z12Z), extracellular
   ATP [cytoplasm] + H2O [cytoplasm] + Phosphatidylethanolamine (18:0/18:3(5Z,9Z,12Z)) [cytoplasm] → ADP [cytoplasm] + H+ [cytoplasm] + Phosphatidylethanolamine (18:0/18:3(5Z,9Z,12Z)) [extracellular] + Phosphate [cytoplasm]
   Genes: NESG_00776-t26_1-p1

20. Aminophospholipid translocase (pe1801845Z9Z12Z15Z), extracellular
   ATP [cytoplasm] + H2O [cytoplasm] + Phosphatidylethanolamine (18:0/18:4(5Z,9Z,12Z,15Z)) [cytoplasm] → ADP [cytoplasm] + H+ [cytoplasm] + Phosphatidylethanolamine (18:0/18:4(5Z,9Z,12Z,15Z)) [extracellular] + Phosphate [cytoplasm]
   Genes: NESG_00776-t26_1-p1

21. Aminophospholipid translocase (pe18111Z1819Z), extracellular
   ATP [cytoplasm] + H2O [cytoplasm] + Phosphatidylethanolamine (18:1(11Z)/18:1(9Z)) [cytoplasm] → ADP [cytoplasm] + H+ [cytoplasm] + Phosphatidylethanolamine (18:1(11Z)/18:1(9Z)) [extracellular] + Phosphate [cytoplasm]
   Genes: NESG_00776-t26_1-p1

22. Aminophospholipid translocase (pe18111Z1845Z9Z12Z15Z), extracellular
   ATP [cytoplasm] + H2O [cytoplasm] + Phosphatidylethanolamine (18:1(11Z)/18:4(5Z,9Z,12Z,15Z)) [cytoplasm] → ADP [cytoplasm] + H+ [cytoplasm] + Phosphatidylethanolamine (18:1(11Z)/18:4(5Z,9Z,12Z,15Z)) [extracellular] + Phosphate [cytoplasm]
   Genes: NESG_00776-t26_1-p1

23. Aminophospholipid translocase (pe1829Z12Z1835Z9Z12Z), extracellular
   ATP [cytoplasm] + H2O [cytoplasm] + Phosphatidylethanolamine (18:2(9Z,12Z)/18:3(5Z,9Z,12Z)) [cytoplasm] → ADP [cytoplasm] + H+ [cytoplasm] + Phosphatidylethanolamine (18:2(9Z,12Z)/18:3(5Z,9Z,12Z)) [extracellular] + Phosphate [cytoplasm]
   Genes: NESG_00776-t26_1-p1

24. Lanosterol reversible transport
   Lanosterol [extracellular] → Lanosterol [cytoplasm]
   Genes: NESG_01751-t26_1-p1

25. Aminophospholipid translocase (pail18111Z160), extracellular
   ATP [cytoplasm] + H2O [cytoplasm] + 1-Phosphatidyl-D-myo-inositol (1-(11Z)-octadecenoyl,2-hexadecanoyl, 18:1(11Z)/16:0) [cytoplasm] → ADP [cytoplasm] + H+ [cytoplasm] + 1-Phosphatidyl-D-myo-inositol (1-(11Z)-octadecenoyl,2-hexadecanoyl, 18:1(11Z)/16:0) [extracellular] + Phosphate [cytoplasm]
   Genes: NESG_00776-t26_1-p1

26. Aminophospholipid translocase (pe1819Z1835Z9Z12Z), extracellular
   ATP [cytoplasm] + H2O [cytoplasm] + Phosphatidylethanolamine (18:1(9Z)/18:3(5Z,9Z,12Z)) [cytoplasm] → ADP [cytoplasm] + H+ [cytoplasm] + Phosphatidylethanolamine (18:1(9Z)/18:3(5Z,9Z,12Z)) [extracellular] + Phosphate [cytoplasm]
   Genes: NESG_00776-t26_1-p1

27. H2O transport via diffusion
   H2O [extracellular] → H2O [cytoplasm]

28. Uptake of uptake of Hexadecanoate by the enterocytes by the enterocytes
   ATP [cytoplasm] + Coenzyme A [cytoplasm] + Tetradecanoate (n-C14:0) [extracellular] → AMP [cytoplasm] + Diphosphate [cytoplasm] + Tetradecanoyl-CoA (n-C14:0CoA) [cytoplasm]

29. Ferrous iron uptake (GTP-dependent), plasma membrane
   Fe2+ [extracellular] + GTP [cytoplasm] + H2O [cytoplasm] → Fe2+ [cytoplasm] + GDP [cytoplasm] + H+ [cytoplasm] + Phosphate [cytoplasm]

30. Uptake of Hexadecanoate by the enterocytes, EC 6.2.1.3
   ATP [cytoplasm] + Coenzyme A [cytoplasm] + Hexadecanoate (n-C16:0) [extracellular] → AMP [cytoplasm] + Palmitoyl-CoA (n-C16:0CoA) [cytoplasm] + Diphosphate [cytoplasm]

31. ATPase  cytosolic, EC 3.6.3.29, 3.6.3.7, 3.6.3.27, 3.6.3.50, 3.6.3.23, 3.6.3.12, 3.6.3.15, 3.6.4.4, 3.6.3.2, 3.6.3.18, 3.6.3.21, 3.6.3.36, 3.6.3.6, 3.6.4.12, 3.6.3.42, 3.6.3.17, 3.6.4.9, 3.6.4.3, 3.6.3.54, 3.6.3.35, 3.6.3.24, 3.6.4.8, 3.6.3.26, 3.6.4.10, 3.6.3.49, 3.6.1.15, 3.6.3.20, 3.6.3.25, 3.6.3.32, 3.6.3.43, 3.6.3.5, 3.6.3.30, 3.6.1.5, 3.6.3.22, 3.6.3.11, 3.6.3.46, 3.6.1.3, 3.6.3.41, 3.6.3.47, 3.6.1.8, 3.6.3.16, 3.6.3.53, 3.6.3.1, 3.6.4.5, 3.6.3.37, 3.6.3.34, 3.6.3.48, 3.6.3.44, 3.6.4.2, 3.6.3.4, 3.6.4.1, 3.6.3.28, 3.6.3.3, 3.6.3.51, 3.6.3.19, 3.6.4.13, 3.6.3.33, 3.6.3.39, 3.6.4.11, 3.6.3.14, 3.6.4.7, 3.6.3.9, 3.6.3.40, 3.6.4.6, 3.6.3.52, 3.6.3.10, 3.6.3.31, 3.6.3.8, 3.6.3.38
   ATP [cytoplasm] + H2O [cytoplasm] → ADP [cytoplasm] + H+ [extracellular] + Phosphate [cytoplasm]

32. Maltopentaose transport via ABC system
   ATP [cytoplasm] + H2O [cytoplasm] + Maltopentaose [extracellular] → ADP [cytoplasm] + H+ [cytoplasm] + Maltopentaose [cytoplasm] + Phosphate [cytoplasm]

33. Maltotetraose transport via ABC system, EC 3.6.3
   ATP [cytoplasm] + H2O [cytoplasm] + Maltotetraose [extracellular] → ADP [cytoplasm] + H+ [cytoplasm] + Maltotetraose [cytoplasm] + Phosphate [cytoplasm]

34. H+/K+ gastric/non-gastric P-ATPase and ABC ATPase, EC 3.6.3.10, 3.6.3.12
   ATP [cytoplasm] + H2O [cytoplasm] + Potassium [extracellular] → ADP [cytoplasm] + H+ [extracellular] + Potassium [cytoplasm] + Phosphate [cytoplasm]

35. Transport of IleAsnHis, Extracellular
   H+ [extracellular] + Isoleucyl-Asparaginyl-Histidine [extracellular] → H+ [cytoplasm] + Isoleucyl-Asparaginyl-Histidine [cytoplasm]

36. Transport of ThrIleArg, Extracellular
   H+ [extracellular] + Threonyl-Isoleucyl-Arginine [extracellular] → H+ [cytoplasm] + Threonyl-Isoleucyl-Arginine [cytoplasm]

37. Glucose transport  uniport
   D-Glucose [extracellular] ⇌ D-Glucose [cytoplasm]

38. Transport of AsnAsnArg, Extracellular
   Asparaginyl-Asparaginyl-Arginine [extracellular] + H+ [extracellular] → Asparaginyl-Asparaginyl-Arginine [cytoplasm] + H+ [cytoplasm]

39. Transport of TrpThrIle, Extracellular
   H+ [extracellular] + Tryptophanyl-Threonyl-Isoleucine [extracellular] → H+ [cytoplasm] + Tryptophanyl-Threonyl-Isoleucine [cytoplasm]

40. PAP reversible uniport
   Adenosine 3',5'-bisphosphate [extracellular] ⇌ Adenosine 3',5'-bisphosphate [cytoplasm]

41. Transport of IleProLys, Extracellular
   H+ [extracellular] + Isolecyl-Prolyl-Lysine [extracellular] → H+ [cytoplasm] + Isolecyl-Prolyl-Lysine [cytoplasm]

42. Transport of MetMetIle, Extracellular
   H+ [extracellular] + Methionyl-Methionyl-Isoleucine [extracellular] → H+ [cytoplasm] + Methionyl-Methionyl-Isoleucine [cytoplasm]

43. Transport of AspValAsn, Extracellular
   Aspartyl-Valyl-Asparagine [extracellular] + H+ [extracellular] → Aspartyl-Valyl-Asparagine [cytoplasm] + H+ [cytoplasm]

44. Transport of IleArgIle, Extracellular
   H+ [extracellular] + Isoleucyl-Arginyl-Isoleucine [extracellular] → H+ [cytoplasm] + Isoleucyl-Arginyl-Isoleucine [cytoplasm]

45. L-glutamine transport via diffusion
   L-Glutamine [extracellular] → L-Glutamine [cytoplasm]

46. Transport of LysLysLys, Extracellular
   H+ [extracellular] + Lysyl-Lysyl-Lysine [extracellular] → H+ [cytoplasm] + Lysyl-Lysyl-Lysine [cytoplasm]

47. Transport of LysPheIle, Extracellular
   H+ [extracellular] + Lysyl-Phenylalanyl-Isoleucine [extracellular] → H+ [cytoplasm] + Lysyl-Phenylalanyl-Isoleucine [cytoplasm]

48. Glutamine transport (Na, H coupled)
   L-Glutamine [extracellular] + H+ [cytoplasm] + 2 Sodium [extracellular] → L-Glutamine [cytoplasm] + H+ [extracellular] + 2 Sodium [cytoplasm]

49. Oxidized glutathione irreversible uniport
   Oxidized glutathione [extracellular] → Oxidized glutathione [cytoplasm]

50. Transport of ThrAsntyr, Extracellular
   H+ [extracellular] + Threonyl-Asparaginyl-Tyrosine [extracellular] → H+ [cytoplasm] + Threonyl-Asparaginyl-Tyrosine [cytoplasm]

51. Transport of ValLeuPhe, Extracellular
   H+ [extracellular] + Valyl-Leucyl-Phenylalanine [extracellular] → H+ [cytoplasm] + Valyl-Leucyl-Phenylalanine [cytoplasm]

52. Transport of LeuAsnAsp, Extracellular
   H+ [extracellular] + Leucyl-Asparaginyl-Aspartate [extracellular] → H+ [cytoplasm] + Leucyl-Asparaginyl-Aspartate [cytoplasm]

53. CAATPS
   ATP [cytoplasm] + 2 Calcium [cytoplasm] + H2O [cytoplasm] → ADP [cytoplasm] + 2 Calcium [extracellular] + H+ [extracellular] + Phosphate [cytoplasm]
   Genes: NESG_01614-t26_1-p1

54. Na+/Ca2+-NH4+ exchange
   Calcium [extracellular] + 4 Sodium [cytoplasm] + Ammonium [extracellular] → Calcium [cytoplasm] + 4 Sodium [extracellular] + Ammonium [cytoplasm]

55. Ca ATPase
   ATP [cytoplasm] + Calcium [cytoplasm] + H2O [cytoplasm] → ADP [cytoplasm] + Calcium [extracellular] + H+ [extracellular] + Phosphate [cytoplasm]

56. Active transport
   ATP [cytoplasm] + H2O [cytoplasm] + Sulfate [cytoplasm] → ADP [cytoplasm] + H+ [cytoplasm] + Phosphate [cytoplasm] + Sulfate [extracellular]

57. Sulfate transport via bicarbonate countertransport
   2 Bicarbonate [cytoplasm] + Sulfate [extracellular] → 2 Bicarbonate [extracellular] + Sulfate [cytoplasm]

58. Sulfate transport, extracellular
   2 H+ [cytoplasm] + Sulfate [cytoplasm] → 2 H+ [extracellular] + Sulfate [extracellular]

Genes: NESG_01751-t26_1-p1, NESG_01614-t26_1-p1, NESG_00776-t26_1-p1, NESG_01634-t26_1-p1, NESG_00236-t26_1-p1

Subsystem: Transport, extracellular